Fatty acid synthesis in Eubacterium ventriosum ATCC 27560
Subsystem of Eubacterium ventriosum ATCC 27560 (cgj-tang/MAMBO_MCMC_run), a genome-scale metabolic model of Eubacterium ventriosum ATCC 27560. It holds 62 reactions and 10 genes.
The model file names no subsystems; reactions are grouped by the subsystem or pathway that their identifiers have in BiGG, VMH, KEGG or MetaCyc, so a group may be only a fragment of its pathway.

1. 10-methyl-undecanoyl-ACPmalonyl-[acyl-carrier-protein] C-acyltransferase (decarboxylating), EC 2.3.1.41
   10-methyl-undecanoyl-ACP + H+ + Malonyl-[acyl-carrier protein] => 12-methyl-3-oxo-tridecanoyl-ACP + acyl carrier protein + CO2  (cytosol)
   Genes: 0000000.0.peg.877 and 0000000.0.peg.882

2. 12-methyl-3-oxo-tridecanoyl-ACPNADP+ oxidoreductase, EC 1.1.1.100
   12-methyl-3-oxo-tridecanoyl-ACP + H+ + NADPH <=> 12-methyl-3-hydroxy-tridecanoyl-ACP + NADP+  (cytosol)
   Genes: 0000000.0.peg.1523 or 0000000.0.peg.2254 or 0000000.0.peg.854 or 0000000.0.peg.881

3. 12-methyl-3-hydroxy-tridecanoyl-ACP hydro-lyase, EC 4.2.1.59
   12-methyl-3-hydroxy-tridecanoyl-ACP => 12-methyl-trans-tridec-2-enoyl-ACP + H2O  (cytosol)
   Genes: 0000000.0.peg.884

4. 10-methyl-dodecanoyl-ACPmalonyl-[acyl-carrier-protein] C-acyltransferase (decarboxylating), EC 2.3.1.41
   10-methyl-dodecanoyl-ACP + H+ + Malonyl-[acyl-carrier protein] => 12-methyl-3-oxo-tetra-decanoyl-ACP + acyl carrier protein + CO2  (cytosol)
   Genes: 0000000.0.peg.877 and 0000000.0.peg.882

5. 12-methyl-3-oxo-tetra-decanoyl-ACPNADP+ oxidoreductase, EC 1.1.1.100
   12-methyl-3-oxo-tetra-decanoyl-ACP + H+ + NADPH <=> 12-methyl-3-hydroxy-tetra-decanoyl-ACP + NADP+  (cytosol)
   Genes: 0000000.0.peg.1523 or 0000000.0.peg.2254 or 0000000.0.peg.854 or 0000000.0.peg.881

6. 12-methyl-3-hydroxy-tetra-decanoyl-ACP hydro-lyase, EC 4.2.1.59
   12-methyl-3-hydroxy-tetra-decanoyl-ACP => 12-methyl-trans-tetra-dec-2-enoyl-ACP + H2O  (cytosol)
   Genes: 0000000.0.peg.884

7. 11-methyl-dodecanoyl-ACPmalonyl-[acyl-carrier-protein] C-acyltransferase (decarboxylating), EC 2.3.1.41
   11-methyl-dodecanoyl-ACP + H+ + Malonyl-[acyl-carrier protein] => 13-methyl-3-oxo-tetra-decanoyl-ACP + acyl carrier protein + CO2  (cytosol)
   Genes: 0000000.0.peg.877 and 0000000.0.peg.882

8. 13-methyl-3-oxo-tetra-decanoyl-ACPNADP+ oxidoreductase, EC 1.1.1.100
   13-methyl-3-oxo-tetra-decanoyl-ACP + H+ + NADPH <=> 13-methyl-3-hydroxy-tetra-decanoyl-ACP + NADP+  (cytosol)
   Genes: 0000000.0.peg.1523 or 0000000.0.peg.2254 or 0000000.0.peg.854 or 0000000.0.peg.881

9. 13-methyl-3-hydroxy-tetra-decanoyl-ACP hydro-lyase, EC 4.2.1.59
   13-methyl-3-hydroxy-tetra-decanoyl-ACP => 13-methyl-trans-tetra-dec-2-enoyl-ACP + H2O  (cytosol)
   Genes: 0000000.0.peg.884

10. 12-methyl-tridecanoyl-ACPmalonyl-[acyl-carrier-protein] C-acyltransferase (decarboxylating), EC 2.3.1.41
   12-methyl-tridecanoyl-ACP + H+ + Malonyl-[acyl-carrier protein] => 14-methyl-3-oxo-pentadecanoyl-ACP + acyl carrier protein + CO2  (cytosol)
   Genes: 0000000.0.peg.877 and 0000000.0.peg.882

11. 14-methyl-3-oxo-pentadecanoyl-ACPNADP+ oxidoreductase, EC 1.1.1.100
   14-methyl-3-oxo-pentadecanoyl-ACP + H+ + NADPH <=> 14-methyl-3-hydroxy-pentadecanoyl-ACP + NADP+  (cytosol)
   Genes: 0000000.0.peg.1523 or 0000000.0.peg.2254 or 0000000.0.peg.854 or 0000000.0.peg.881

12. 14-methyl-3-hydroxy-pentadecanoyl-ACP hydro-lyase, EC 4.2.1.59
   14-methyl-3-hydroxy-pentadecanoyl-ACP => 14-methyl-trans-pentadec-2-enoyl-ACP + H2O  (cytosol)
   Genes: 0000000.0.peg.884

13. 12-methyl-tetra-decanoyl-ACPmalonyl-[acyl-carrier-protein] C-acyltransferase (decarboxylating), EC 2.3.1.41
   12-methyl-tetra-decanoyl-ACP + H+ + Malonyl-[acyl-carrier protein] => 14-methyl-3-oxo-hexa-decanoyl-ACP + acyl carrier protein + CO2  (cytosol)
   Genes: 0000000.0.peg.877 and 0000000.0.peg.882

14. 14-methyl-3-oxo-hexa-decanoyl-ACPNADP+ oxidoreductase, EC 1.1.1.100
   14-methyl-3-oxo-hexa-decanoyl-ACP + H+ + NADPH <=> 14-methyl-3-hydroxy-hexa-decanoyl-ACP + NADP+  (cytosol)
   Genes: 0000000.0.peg.1523 or 0000000.0.peg.2254 or 0000000.0.peg.854 or 0000000.0.peg.881

15. 14-methyl-3-hydroxy-hexa-decanoyl-ACP hydro-lyase, EC 4.2.1.59
   14-methyl-3-hydroxy-hexa-decanoyl-ACP => 14-methyl-trans-hexa-dec-2-enoyl-ACP + H2O  (cytosol)
   Genes: 0000000.0.peg.884

16. 13-methyl-tetra-decanoyl-ACPmalonyl-[acyl-carrier-protein] C-acyltransferase (decarboxylating), EC 2.3.1.41
   13-methyl-tetra-decanoyl-ACP + H+ + Malonyl-[acyl-carrier protein] => 15-methyl-3-oxo-hexa-decanoyl-ACP + acyl carrier protein + CO2  (cytosol)
   Genes: 0000000.0.peg.877 and 0000000.0.peg.882

17. 15-methyl-3-oxo-hexa-decanoyl-ACPNADP+ oxidoreductase, EC 1.1.1.100
   15-methyl-3-oxo-hexa-decanoyl-ACP + H+ + NADPH <=> 15-methyl-3-hydroxy-hexa-decanoyl-ACP + NADP+  (cytosol)
   Genes: 0000000.0.peg.1523 or 0000000.0.peg.2254 or 0000000.0.peg.854 or 0000000.0.peg.881

18. 15-methyl-3-hydroxy-hexa-decanoyl-ACP hydro-lyase, EC 4.2.1.59
   15-methyl-3-hydroxy-hexa-decanoyl-ACP => 15-methyl-trans-hexa-dec-2-enoyl-ACP + H2O  (cytosol)
   Genes: 0000000.0.peg.884

19. 2-methylpropionyl-ACPmalonyl-[acyl-carrier-protein] C-acyltransferase (decarboxylating), EC 2.3.1.41
   2-methylpropionyl-ACP,isobutyryl-ACP + H+ + Malonyl-[acyl-carrier protein] => 4-methyl-3-oxo-pentanoyl-ACP + acyl carrier protein + CO2  (cytosol)
   Genes: 0000000.0.peg.877 and 0000000.0.peg.882

20. 4-methyl-3-oxo-pentanoyl-ACPNADP+ oxidoreductase, EC 1.1.1.100
   4-methyl-3-oxo-pentanoyl-ACP + H+ + NADPH <=> 4-methyl-3-hydroxy-pentanoyl-ACP + NADP+  (cytosol)
   Genes: 0000000.0.peg.1523 or 0000000.0.peg.2254 or 0000000.0.peg.854 or 0000000.0.peg.881

21. 4-methyl-3-hydroxy-pentanoyl-ACP hydro-lyase, EC 4.2.1.59
   4-methyl-3-hydroxy-pentanoyl-ACP => 4-methyl-trans-pent-2-enoyl-ACP + H2O  (cytosol)
   Genes: 0000000.0.peg.884

22. 3-methylbutanoyl-ACPmalonyl-[acyl-carrier-protein] C-acyltransferase (decarboxylating), EC 2.3.1.41
   3-methylbutanoyl-ACP,isovaleryl-ACP + H+ + Malonyl-[acyl-carrier protein] => 5-methyl-3-oxo-hexanoyl-ACP + acyl carrier protein + CO2  (cytosol)
   Genes: 0000000.0.peg.877 and 0000000.0.peg.882

23. 5-methyl-3-oxo-hexanoyl-ACPNADP+ oxidoreductase, EC 1.1.1.100
   5-methyl-3-oxo-hexanoyl-ACP + H+ + NADPH <=> 5-methyl-3-hydroxy-hexanoyl-ACP + NADP+  (cytosol)
   Genes: 0000000.0.peg.1523 or 0000000.0.peg.2254 or 0000000.0.peg.854 or 0000000.0.peg.881

24. 5-methyl-3-hydroxy-hexanoyl-ACP hydro-lyase, EC 4.2.1.59
   5-methyl-3-hydroxy-hexanoyl-ACP => 5-methyl-trans-hex-2-enoyl-ACP + H2O  (cytosol)
   Genes: 0000000.0.peg.884

25. 4-methyl-3-oxo-hexanoyl-ACPmalonyl-[acyl-carrier-protein] C-acyltransferase (decarboxylating), EC 2.3.1.41
   2-methylbutanoyl-ACP,2-methylbutyryl-ACP + H+ + Malonyl-[acyl-carrier protein] => 4-methyl-3-oxo-hexanoyl-ACP + acyl carrier protein + CO2  (cytosol)
   Genes: 0000000.0.peg.877 and 0000000.0.peg.882

26. 4-methyl-3-oxo-hexanoyl-ACPNADP+ oxidoreductase, EC 1.1.1.100
   4-methyl-3-oxo-hexanoyl-ACP + H+ + NADPH <=> 4-methyl-3-hydroxy-hexanoyl-ACP + NADP+  (cytosol)
   Genes: 0000000.0.peg.1523 or 0000000.0.peg.2254 or 0000000.0.peg.854 or 0000000.0.peg.881

27. 4-methyl-3-hydroxy-hexanoyl-ACP hydro-lyase, EC 4.2.1.59
   4-methyl-3-hydroxy-hexanoyl-ACP => 4-methyl-trans-hex-2-enoyl-ACP + H2O  (cytosol)
   Genes: 0000000.0.peg.884

28. 4-methyl-pentanoyl-ACPmalonyl-[acyl-carrier-protein] C-acyltransferase (decarboxylating), EC 2.3.1.41
   4-methyl-pentanoyl-ACP + H+ + Malonyl-[acyl-carrier protein] => 6-methyl-3-oxo-heptanoyl-ACP + acyl carrier protein + CO2  (cytosol)
   Genes: 0000000.0.peg.877 and 0000000.0.peg.882

29. 6-methyl-3-oxo-heptanoyl-ACPNADP+ oxidoreductase, EC 1.1.1.100
   6-methyl-3-oxo-heptanoyl-ACP + H+ + NADPH <=> 6-methyl-3-hydroxy-heptanoyl-ACP + NADP+  (cytosol)
   Genes: 0000000.0.peg.1523 or 0000000.0.peg.2254 or 0000000.0.peg.854 or 0000000.0.peg.881

30. 6-methyl-3-hydroxy-heptanoyl-ACP hydro-lyase, EC 4.2.1.59
   6-methyl-3-hydroxy-heptanoyl-ACP => 6-methyl-trans-hept-2-enoyl-ACP + H2O  (cytosol)
   Genes: 0000000.0.peg.884

31. 4-methyl-hexanoyl-ACPmalonyl-[acyl-carrier-protein] C-acyltransferase (decarboxylating), EC 2.3.1.41
   4-methyl-hexanoyl-ACP + H+ + Malonyl-[acyl-carrier protein] => 6-methyl-3-oxo-octanoyl-ACP + acyl carrier protein + CO2  (cytosol)
   Genes: 0000000.0.peg.877 and 0000000.0.peg.882

32. 6-methyl-3-oxo-octanoyl-ACPNADP+ oxidoreductase, EC 1.1.1.100
   6-methyl-3-oxo-octanoyl-ACP + H+ + NADPH <=> 6-methyl-3-hydroxy-octanoyl-ACP + NADP+  (cytosol)
   Genes: 0000000.0.peg.1523 or 0000000.0.peg.2254 or 0000000.0.peg.854 or 0000000.0.peg.881

33. 6-methyl-3-hydroxy-octanoyl-ACP hydro-lyase, EC 4.2.1.59
   6-methyl-3-hydroxy-octanoyl-ACP => 6-methyl-trans-oct-2-enoyl-ACP + H2O  (cytosol)
   Genes: 0000000.0.peg.884

34. 5-methyl-hexanoyl-ACPmalonyl-[acyl-carrier-protein] C-acyltransferase (decarboxylating), EC 2.3.1.41
   5-methyl-hexanoyl-ACP + H+ + Malonyl-[acyl-carrier protein] => 7-methyl-3-oxo-octanoyl-ACP + acyl carrier protein + CO2  (cytosol)
   Genes: 0000000.0.peg.877 and 0000000.0.peg.882

35. 7-methyl-3-oxo-octanoyl-ACPNADP+ oxidoreductase, EC 1.1.1.100
   7-methyl-3-oxo-octanoyl-ACP + H+ + NADPH <=> 7-methyl-3-hydroxy-octanoyl-ACP + NADP+  (cytosol)
   Genes: 0000000.0.peg.1523 or 0000000.0.peg.2254 or 0000000.0.peg.854 or 0000000.0.peg.881

36. 7-methyl-3-hydroxy-octanoyl-ACP hydro-lyase, EC 4.2.1.59
   7-methyl-3-hydroxy-octanoyl-ACP => 7-methyl-trans-oct-2-enoyl-ACP + H2O  (cytosol)
   Genes: 0000000.0.peg.884

37. 6-methyl-heptanoyl-ACPmalonyl-[acyl-carrier-protein] C-acyltransferase (decarboxylating), EC 2.3.1.41
   6-methyl-heptanoyl-ACP + H+ + Malonyl-[acyl-carrier protein] => 8-methyl-3-oxo-nonanoyl-ACP + acyl carrier protein + CO2  (cytosol)
   Genes: 0000000.0.peg.877 and 0000000.0.peg.882

38. 8-methyl-3-oxo-nonanoyl-ACPNADP+ oxidoreductase, EC 1.1.1.100
   8-methyl-3-oxo-nonanoyl-ACP + H+ + NADPH <=> 8-methyl-3-hydroxy-nonanoyl-ACP + NADP+  (cytosol)
   Genes: 0000000.0.peg.1523 or 0000000.0.peg.2254 or 0000000.0.peg.854 or 0000000.0.peg.881

39. 8-methyl-3-hydroxy-nonanoyl-ACP hydro-lyase, EC 4.2.1.59
   8-methyl-3-hydroxy-nonanoyl-ACP => 8-methyl-trans-non-2-enoyl-ACP + H2O  (cytosol)
   Genes: 0000000.0.peg.884

40. 6-methyl-octanoyl-ACPmalonyl-[acyl-carrier-protein] C-acyltransferase (decarboxylating), EC 2.3.1.41
   6-methyl-octanoyl-ACP + H+ + Malonyl-[acyl-carrier protein] => 8-methyl-3-oxo-decanoyl-ACP + acyl carrier protein + CO2  (cytosol)
   Genes: 0000000.0.peg.877 and 0000000.0.peg.882

41. 8-methyl-3-oxo-decanoyl-ACPNADP+ oxidoreductase, EC 1.1.1.100
   8-methyl-3-oxo-decanoyl-ACP + H+ + NADPH <=> 8-methyl-3-hydroxy-decanoyl-ACP + NADP+  (cytosol)
   Genes: 0000000.0.peg.1523 or 0000000.0.peg.2254 or 0000000.0.peg.854 or 0000000.0.peg.881

42. 8-methyl-3-hydroxy-decanoyl-ACP hydro-lyase, EC 4.2.1.59
   8-methyl-3-hydroxy-decanoyl-ACP => 8-methyl-trans-dec-2-enoyl-ACP + H2O  (cytosol)
   Genes: 0000000.0.peg.884

43. 7-methyl-octanoyl-ACPmalonyl-[acyl-carrier-protein] C-acyltransferase (decarboxylating), EC 2.3.1.41
   7-methyl-octanoyl-ACP + H+ + Malonyl-[acyl-carrier protein] => 9-methyl-3-oxo-decanoyl-ACP + acyl carrier protein + CO2  (cytosol)
   Genes: 0000000.0.peg.877 and 0000000.0.peg.882

44. 9-methyl-3-oxo-decanoyl-ACPNADP+ oxidoreductase, EC 1.1.1.100
   9-methyl-3-oxo-decanoyl-ACP + H+ + NADPH <=> 9-methyl-3-hydroxy-decanoyl-ACP + NADP+  (cytosol)
   Genes: 0000000.0.peg.1523 or 0000000.0.peg.2254 or 0000000.0.peg.854 or 0000000.0.peg.881

45. 9-methyl-3-hydroxy-decanoyl-ACP hydro-lyase, EC 4.2.1.59
   9-methyl-3-hydroxy-decanoyl-ACP => 9-methyl-trans-dec-2-enoyl-ACP + H2O  (cytosol)
   Genes: 0000000.0.peg.884

46. 8-methyl-decanoyl-ACPmalonyl-[acyl-carrier-protein] C-acyltransferase (decarboxylating), EC 2.3.1.41
   8-methyl-decanoyl-ACP + H+ + Malonyl-[acyl-carrier protein] => 10-methyl-3-oxo-dodecanoyl-ACP + acyl carrier protein + CO2  (cytosol)
   Genes: 0000000.0.peg.877 and 0000000.0.peg.882

47. 10-methyl-3-oxo-dodecanoyl-ACPNADP+ oxidoreductase, EC 1.1.1.100
   10-methyl-3-oxo-dodecanoyl-ACP + H+ + NADPH <=> 10-methyl-3-hydroxy-dodecanoyl-ACP + NADP+  (cytosol)
   Genes: 0000000.0.peg.1523 or 0000000.0.peg.2254 or 0000000.0.peg.854 or 0000000.0.peg.881

48. 10-methyl-3-hydroxy-dodecanoyl-ACP hydro-lyase, EC 4.2.1.59
   10-methyl-3-hydroxy-dodecanoyl-ACP => 10-methyl-trans-dodec-2-enoyl-ACP + H2O  (cytosol)
   Genes: 0000000.0.peg.884

49. 8-methyl-nonanoyl-ACPmalonyl-[acyl-carrier-protein] C-acyltransferase (decarboxylating), EC 2.3.1.41
   8-methyl-nonanoyl-ACP + H+ + Malonyl-[acyl-carrier protein] => 10-methyl-3-oxo-undecanoyl-ACP + acyl carrier protein + CO2  (cytosol)
   Genes: 0000000.0.peg.877 and 0000000.0.peg.882

50. 10-methyl-3-oxo-undecanoyl-ACPNADP+ oxidoreductase, EC 1.1.1.100
   10-methyl-3-oxo-undecanoyl-ACP + H+ + NADPH <=> 10-methyl-3-hydroxy-undecanoyl-ACP + NADP+  (cytosol)
   Genes: 0000000.0.peg.1523 or 0000000.0.peg.2254 or 0000000.0.peg.854 or 0000000.0.peg.881

51. 10-methyl-3-hydroxy-undecanoyl-ACP hydro-lyase, EC 4.2.1.59
   10-methyl-3-hydroxy-undecanoyl-ACP => 10-methyl-trans-undec-2-enoyl-ACP + H2O  (cytosol)
   Genes: 0000000.0.peg.884

52. 9-methyl-decanoyl-ACPmalonyl-[acyl-carrier-protein] C-acyltransferase (decarboxylating), EC 2.3.1.41
   9-methyl-decanoyl-ACP + H+ + Malonyl-[acyl-carrier protein] => 11-methyl-3-oxo-dodecanoyl-ACP + acyl carrier protein + CO2  (cytosol)
   Genes: 0000000.0.peg.877 and 0000000.0.peg.882

53. 11-methyl-3-oxo-dodecanoyl-ACPNADP+ oxidoreductase, EC 1.1.1.100
   11-methyl-3-oxo-dodecanoyl-ACP + H+ + NADPH <=> 11-methyl-3-hydroxy-dodecanoyl-ACP + NADP+  (cytosol)
   Genes: 0000000.0.peg.1523 or 0000000.0.peg.2254 or 0000000.0.peg.854 or 0000000.0.peg.881

54. 11-methyl-3-hydroxy-dodecanoyl-ACP hydro-lyase, EC 4.2.1.59
   11-methyl-3-hydroxy-dodecanoyl-ACP => 11-methyl-trans-dodec-2-enoyl-ACP + H2O  (cytosol)
   Genes: 0000000.0.peg.884

55. 3-hydroxyacyl-CoA ((R)-3-hydroxybutanoyl-CoA), EC 4.2.1.55
   (R)-3-hydroxybutanoyl-CoA(4-) <=> crotonoyl-CoA(4-) + H2O  (cytosol)
   Genes: 0000000.0.peg.2407

56. fatty-acid--CoA ligase (ANTEISO15), EC 6.2.1.3
   ATP + CoA + Fatty acid (Anteiso-C15:0) <=> fa4coa,Anteiso-C15:0 CoA Anteisopentadecanoyl-CoA + AMP + Diphosphate  (cytosol)
   Genes: 0000000.0.peg.1730 or 0000000.0.peg.1981

57. fatty-acid--CoA ligase (ANTEISO17), EC 6.2.1.3
   ATP + CoA + Fatty acid (Anteiso-C17:0) <=> fa12coa,Anteiso-C17:0 CoA Anteisoheptadecanoyl-CoA + AMP + Diphosphate  (cytosol)
   Genes: 0000000.0.peg.1730 or 0000000.0.peg.1981

58. fatty-acid--CoA ligase (ISO14), EC 6.2.1.3
   ATP + CoA + Fatty acid (Iso-C14:0) <=> AMP + fa1coa,Iso-C14:0 CoA Isotetradecanoyl-CoA + Diphosphate  (cytosol)
   Genes: 0000000.0.peg.1730 or 0000000.0.peg.1981

59. fatty-acid--CoA ligase (ISO15), EC 6.2.1.3
   ATP + CoA + Fatty acid (Iso-C15:0) <=> AMP + fa3coa,Iso-C15:0 CoA Isopentadecanoyl-CoA + Diphosphate  (cytosol)
   Genes: 0000000.0.peg.1730 or 0000000.0.peg.1981

60. fatty-acid--CoA ligase (ISO16), EC 6.2.1.3
   ATP + CoA + Fatty acid (iso-C16:0) <=> AMP + fa6coa,Iso-C16:0 CoA Isohexadecanoyl-CoA + Diphosphate  (cytosol)
   Genes: 0000000.0.peg.1730 or 0000000.0.peg.1981

61. fatty-acid--CoA ligase (ISO17), EC 6.2.1.3
   ATP + CoA + Fatty acid (Iso-C17:0) <=> AMP + fa11coa, Iso-C17:0 CoA Isoheptadecanoyl-CoA + Diphosphate  (cytosol)
   Genes: 0000000.0.peg.1730 or 0000000.0.peg.1981

62. 3-hydroxy-palmetoyl-ACP synthesis, EC 2.3.1.41
   2 H+ + Malonyl-[acyl-carrier protein] + Myristoyl-ACP (n-C14:0ACP) + NADPH => R-3-hydroxypalmitoyl-[acyl-carrier protein] + acyl carrier protein + CO2 + NADP+  (cytosol)